One subsystem of akk_GCF_018847135.1 (Zhangjyfree/fast-mic-manuscript), a genome-scale metabolic model of an organism or community that the file does not name: 7 reactions and 7 genes.

1. meso-2,6-diaminoheptanedioate carboxy-lyase (L-lysine-forming), EC 4.1.1.20
   H+ + meso-2,6-Diaminopimelate => CO2 + L-Lysine  (cytosol)
   Genes: NZ_CP072025_1_811

2. ATP:L-aspartate 4-phosphotransferase, EC 2.7.2.4
   ATP + L-Aspartate <=> ADP + 4-Phospho-L-aspartate  (cytosol)
   Genes: NZ_CP072025_1_2230

3. L-Aspartate-4-semialdehyde:NADP+ oxidoreductase (phosphorylating), EC 1.2.1.11
   Phosphate + NADP + L-Aspartate4-semialdehyde <=> H+ + NADPH + 4-Phospho-L-aspartate  (cytosol)
   Genes: NZ_CP072025_1_1397

4. L-Aspartate-4-semialdehyde hydro-lyase (adding pyruvate and cyclizing), EC 4.3.3.7
   Pyruvate + L-Aspartate4-semialdehyde => H2O + H+ + (2S,4S)-4-Hydroxy-2,3,4,5-tetrahydrodipicolinate  (cytosol)
   Genes: NZ_CP072025_1_295

5. 2,3,4,5-Tetrahydrodipicolinate:NAD+ oxidoreductase, EC 1.17.1.8
   H+ + NADH + (2S,4S)-4-Hydroxy-2,3,4,5-tetrahydrodipicolinate => H2O + NAD + tetrahydrodipicolinate  (cytosol)
   Genes: NZ_CP072025_1_294

6. LL-2,6-diaminoheptanedioate:2-oxoglutarate aminotransferase, EC 2.6.1.83
   2-Oxoglutarate + LL-2,6-Diaminopimelate <=> H2O + H+ + L-Glutamate + tetrahydrodipicolinate  (cytosol)
   Genes: NZ_CP072025_1_1321 or NZ_CP072025_1_2032

7. 2,3,4,5-Tetrahydrodipicolinate:NADP+ oxidoreductase, EC 1.17.1.8
   H+ + NADPH + (2S,4S)-4-Hydroxy-2,3,4,5-tetrahydrodipicolinate => H2O + NADP + tetrahydrodipicolinate  (cytosol)
   Genes: NZ_CP072025_1_294

Genes: NZ_CP072025_1_811, NZ_CP072025_1_2230, NZ_CP072025_1_1397, NZ_CP072025_1_295, NZ_CP072025_1_294, NZ_CP072025_1_1321, NZ_CP072025_1_2032

Subsystem: L-lysine biosynthesis VI